SRR9220153.asm1 (Gibbons-Lab/2021_microbiome_course_data): Channel-type facilitator
Organism: an organism or community that the file does not name
3 reactions and 10 genes.
The model file names no subsystems; reactions are grouped by the subsystem or pathway that their identifiers have in BiGG, VMH, KEGG or MetaCyc, so a group may be only a fragment of its pathway.

1. Potassium transport out via proton antiport
   H+ [extracellular space] + Potassium [cytosol] → H+ [cytosol] + Potassium [extracellular space]
   Genes: k141_111_90
   Rhea 29467, 29468; MetaNetX MNXR100939

2. Nitrite transport, extracellular
   Nitrite [cytosol] ⇌ Nitrite [extracellular space]
   Genes: k141_111_42 or k141_111_61 or k141_214_30 or k141_39_12 or k141_51_5
   Rhea 28983, 28984; MetaNetX MNXR101912

3. Cation Diffusion Facilitator (Cdf) Tcdb:2.A.4.2.3
   Zinc [extracellular space] → Zinc [cytosol]
   Genes: k141_117_50 or k141_11_16 or k141_151_12 or k141_50_34

Genes: k141_111_90, k141_111_42, k141_111_61, k141_214_30, k141_39_12, k141_51_5, k141_117_50, k141_11_16, k141_151_12, k141_50_34